AGORA2 Bacteroides salyersiae ERR1022329: Exchange/demand reaction
Organism: Bacteroides salyersiae ERR1022329
131 reactions and 104 genes.

reaction | equation | compartment | EC | gene rule | PMID
Demand for ATP, Cytosolic | ATP + H2O → ADP + H+ + phosphate | cytosol | - | - | -
DNA replication | → DNA replication | cytosol | - | ERR1022329.contigs.RAST.CDS.2584 and (ERR1022329.contigs.RAST.CDS.4116 or ERR1022329.contigs.RAST.CDS.2989) and ERR1022329.contigs.RAST.CDS.3071 and unknown gene and ERR1022329.contigs.RAST.CDS.2873 and ERR1022329.contigs.RAST.CDS.486 and unknown genes and ERR1022329.contigs.RAST.CDS.441 and unknown gene and ERR1022329.contigs.RAST.CDS.718 and ERR1022329.contigs.RAST.CDS.4129 and ERR1022329.contigs.RAST.CDS.4123 and ERR1022329.contigs.RAST.CDS.3676 and ERR1022329.contigs.RAST.CDS.3179 and ERR1022329.contigs.RAST.CDS.863 and unknown gene and (ERR1022329.contigs.RAST.CDS.4051 or ERR1022329.contigs.RAST.CDS.70) and unknown gene and ERR1022329.contigs.RAST.CDS.3343 and ERR1022329.contigs.RAST.CDS.2201 and unknown gene and (ERR1022329.contigs.RAST.CDS.2298 or ERR1022329.contigs.RAST.CDS.2740 or ERR1022329.contigs.RAST.CDS.753 or ERR1022329.contigs.RAST.CDS.530 or ERR1022329.contigs.RAST.CDS.2307 or ERR1022329.contigs.RAST.CDS.3616) | -
Protein biosynthesis | → Protein biosynthesis | cytosol | - | ERR1022329.contigs.RAST.CDS.398 and ERR1022329.contigs.RAST.CDS.1045 and ERR1022329.contigs.RAST.CDS.3662 and ERR1022329.contigs.RAST.CDS.4453 and ERR1022329.contigs.RAST.CDS.3424 and ERR1022329.contigs.RAST.CDS.408 and ERR1022329.contigs.RAST.CDS.399 and ERR1022329.contigs.RAST.CDS.404 and ERR1022329.contigs.RAST.CDS.409 and ERR1022329.contigs.RAST.CDS.3166 and ERR1022329.contigs.RAST.CDS.2357 and ERR1022329.contigs.RAST.CDS.3344 and ERR1022329.contigs.RAST.CDS.3937 and ERR1022329.contigs.RAST.CDS.394 and unknown gene and ERR1022329.contigs.RAST.CDS.2199 and ERR1022329.contigs.RAST.CDS.402 and ERR1022329.contigs.RAST.CDS.425 and ERR1022329.contigs.RAST.CDS.561 and ERR1022329.contigs.RAST.CDS.1457 and unknown gene and ERR1022329.contigs.RAST.CDS.384 and ERR1022329.contigs.RAST.CDS.1273 and ERR1022329.contigs.RAST.CDS.410 and ERR1022329.contigs.RAST.CDS.411 and ERR1022329.contigs.RAST.CDS.403 and ERR1022329.contigs.RAST.CDS.432 and ERR1022329.contigs.RAST.CDS.3692 and ERR1022329.contigs.RAST.CDS.1272 and ERR1022329.contigs.RAST.CDS.2160 and ERR1022329.contigs.RAST.CDS.424 and ERR1022329.contigs.RAST.CDS.396 and ERR1022329.contigs.RAST.CDS.391 and ERR1022329.contigs.RAST.CDS.436 and ERR1022329.contigs.RAST.CDS.407 and ERR1022329.contigs.RAST.CDS.382 and ERR1022329.contigs.RAST.CDS.1453 and ERR1022329.contigs.RAST.CDS.318 and ERR1022329.contigs.RAST.CDS.1818 and ERR1022329.contigs.RAST.CDS.4000 and ERR1022329.contigs.RAST.CDS.405 and ERR1022329.contigs.RAST.CDS.3663 and ERR1022329.contigs.RAST.CDS.406 and ERR1022329.contigs.RAST.CDS.386 and ERR1022329.contigs.RAST.CDS.392 and ERR1022329.contigs.RAST.CDS.4165 and ERR1022329.contigs.RAST.CDS.4455 and ERR1022329.contigs.RAST.CDS.784 and ERR1022329.contigs.RAST.CDS.341 and ERR1022329.contigs.RAST.CDS.4098 and ERR1022329.contigs.RAST.CDS.4390 and ERR1022329.contigs.RAST.CDS.387 and ERR1022329.contigs.RAST.CDS.413 and ERR1022329.contigs.RAST.CDS.4097 and ERR1022329.contigs.RAST.CDS.423 and ERR1022329.contigs.RAST.CDS.397 and ERR1022329.contigs.RAST.CDS.385 and ERR1022329.contigs.RAST.CDS.1454 and ERR1022329.contigs.RAST.CDS.1275 and ERR1022329.contigs.RAST.CDS.414 and ERR1022329.contigs.RAST.CDS.401 and ERR1022329.contigs.RAST.CDS.3583 and ERR1022329.contigs.RAST.CDS.3630 and ERR1022329.contigs.RAST.CDS.2626 and ERR1022329.contigs.RAST.CDS.654 and ERR1022329.contigs.RAST.CDS.644 and ERR1022329.contigs.RAST.CDS.3661 and ERR1022329.contigs.RAST.CDS.393 and unknown gene and ERR1022329.contigs.RAST.CDS.4454 and ERR1022329.contigs.RAST.CDS.400 and ERR1022329.contigs.RAST.CDS.1452 and unknown genes and ERR1022329.contigs.RAST.CDS.395 and ERR1022329.contigs.RAST.CDS.3556 and ERR1022329.contigs.RAST.CDS.4245 | -
RNA transcription | → RNA transcription | cytosol | - | ERR1022329.contigs.RAST.CDS.383 and ERR1022329.contigs.RAST.CDS.129 and unknown genes and ERR1022329.contigs.RAST.CDS.3318 and unknown gene and ERR1022329.contigs.RAST.CDS.422 and ERR1022329.contigs.RAST.CDS.4124 and ERR1022329.contigs.RAST.CDS.3877 and unknown gene and ERR1022329.contigs.RAST.CDS.421 and ERR1022329.contigs.RAST.CDS.2360 and ERR1022329.contigs.RAST.CDS.553 | -
Boundary reactions, cytosol, leaves the system: 4-Hydroxy-benzyl alcohol; 5-deoxyribose.
Boundary reactions, extracellular space, both ways: 1,2-Diacyl-sn-glycerol (dioctadecanoyl, n-C18:0); meso-2,6-Diaminoheptanedioate; 4-Aminobenzoate; Acetate; Adenine; Adenosine; Adenosylcobalamin; L-alanine; L-arabinose; Arabinotriose; L-arginine; Arsenobetaine; L-asparagine; L-aspartate; Biotin; calcium(2+); Cob(I)alamin; Cob(II)alamin; Cadmium; cellobiose; cholesterol; Citrate; Chloride; Carbon dioxide; Co2+; chromate; crotonobetaine; Cu2+; L-cysteine; Cytidine; 2-deoxyadenosine; Deoxycytidine; Deoxyguanosine; Deoxyinosine; Deoxyuridine; Fe2+; Fe3+; Folate; Formate; Fumarate; D-Galactose; D-Galacturonate; gamma-butyrobetaine; glycolaldehyde; D-glucose; D-glucuronate; L-glutamine; L-glutamate; Glycine; glycine betaine; Glycerol; Guanosine; Oxidized glutathione; Guanine; proton; Hydrogen; Water; Hg2+; L-histidine; Hypoxanthine; L-isoleucine; Indole; Inosine; Isobutyrate, 2-Methylpropanoate; Isocaproate; Isovalerate, 3-Methylbutanoate; potassium; D-lactate; L-lactate; L-leucine; L-lysine; Maltose; D-Mannose; mannotriose (beta-1,4); L-methionine; magnesium; Mn2+; Menaquinone 8; Sodium; Nicotinate; Nicotinamide; Ammonium; Nitrate; O2; Ornithine; Orotate; Lead; L-phenylalanine; Protoheme; hydrogenphosphate; (R)-Pantothenate; Propionate; Diphosphate; L-proline; Putrescine; Pyridoxamine; Pyridoxal; Pyridoxal 5-phosphate; Pyridoxine; Pyruvate; Raffinose; Riboflavin; L-Rhamnose; L-serine; Siroheme; sulfate; Spermidine; Stachyose; Succinate; Sucrose; Thiamin; L-threonine; Thymidine; L-tryptophan; thiosulfate(2-); tetradecanoate (n-C14:0); L-tyrosine; uracil; Urea; Uridine; L-valine; Xanthine; aldehydo-D-xylose; Zinc.
Boundary reactions, cytosol, both ways: Produced biomass.

Genes: ERR1022329.contigs.RAST.CDS.2584, ERR1022329.contigs.RAST.CDS.4116, ERR1022329.contigs.RAST.CDS.2989, ERR1022329.contigs.RAST.CDS.3071, ERR1022329.contigs.RAST.CDS.2873, ERR1022329.contigs.RAST.CDS.486, ERR1022329.contigs.RAST.CDS.441, ERR1022329.contigs.RAST.CDS.718, ERR1022329.contigs.RAST.CDS.4129, ERR1022329.contigs.RAST.CDS.4123, ERR1022329.contigs.RAST.CDS.3676, ERR1022329.contigs.RAST.CDS.3179, ERR1022329.contigs.RAST.CDS.863, ERR1022329.contigs.RAST.CDS.4051, ERR1022329.contigs.RAST.CDS.70, ERR1022329.contigs.RAST.CDS.3343, ERR1022329.contigs.RAST.CDS.2201, ERR1022329.contigs.RAST.CDS.2298, ERR1022329.contigs.RAST.CDS.2740, ERR1022329.contigs.RAST.CDS.753, ERR1022329.contigs.RAST.CDS.530, ERR1022329.contigs.RAST.CDS.2307, ERR1022329.contigs.RAST.CDS.3616, ERR1022329.contigs.RAST.CDS.398, ERR1022329.contigs.RAST.CDS.1045, ERR1022329.contigs.RAST.CDS.3662, ERR1022329.contigs.RAST.CDS.4453, ERR1022329.contigs.RAST.CDS.3424, ERR1022329.contigs.RAST.CDS.408, ERR1022329.contigs.RAST.CDS.399, ERR1022329.contigs.RAST.CDS.404, ERR1022329.contigs.RAST.CDS.409, ERR1022329.contigs.RAST.CDS.3166, ERR1022329.contigs.RAST.CDS.2357, ERR1022329.contigs.RAST.CDS.3344, ERR1022329.contigs.RAST.CDS.3937, ERR1022329.contigs.RAST.CDS.394, ERR1022329.contigs.RAST.CDS.2199, ERR1022329.contigs.RAST.CDS.402, ERR1022329.contigs.RAST.CDS.425, ERR1022329.contigs.RAST.CDS.561, ERR1022329.contigs.RAST.CDS.1457, ERR1022329.contigs.RAST.CDS.384, ERR1022329.contigs.RAST.CDS.1273, ERR1022329.contigs.RAST.CDS.410, ERR1022329.contigs.RAST.CDS.411, ERR1022329.contigs.RAST.CDS.403, ERR1022329.contigs.RAST.CDS.432, ERR1022329.contigs.RAST.CDS.3692, ERR1022329.contigs.RAST.CDS.1272, ERR1022329.contigs.RAST.CDS.2160, ERR1022329.contigs.RAST.CDS.424, ERR1022329.contigs.RAST.CDS.396, ERR1022329.contigs.RAST.CDS.391, ERR1022329.contigs.RAST.CDS.436, ERR1022329.contigs.RAST.CDS.407, ERR1022329.contigs.RAST.CDS.382, ERR1022329.contigs.RAST.CDS.1453, ERR1022329.contigs.RAST.CDS.318, ERR1022329.contigs.RAST.CDS.1818, ERR1022329.contigs.RAST.CDS.4000, ERR1022329.contigs.RAST.CDS.405, ERR1022329.contigs.RAST.CDS.3663, ERR1022329.contigs.RAST.CDS.406, ERR1022329.contigs.RAST.CDS.386, ERR1022329.contigs.RAST.CDS.392, ERR1022329.contigs.RAST.CDS.4165, ERR1022329.contigs.RAST.CDS.4455, ERR1022329.contigs.RAST.CDS.784, ERR1022329.contigs.RAST.CDS.341, ERR1022329.contigs.RAST.CDS.4098, ERR1022329.contigs.RAST.CDS.4390, ERR1022329.contigs.RAST.CDS.387, ERR1022329.contigs.RAST.CDS.413, ERR1022329.contigs.RAST.CDS.4097, ERR1022329.contigs.RAST.CDS.423, ERR1022329.contigs.RAST.CDS.397, ERR1022329.contigs.RAST.CDS.385, ERR1022329.contigs.RAST.CDS.1454, ERR1022329.contigs.RAST.CDS.1275, ERR1022329.contigs.RAST.CDS.414, ERR1022329.contigs.RAST.CDS.401, ERR1022329.contigs.RAST.CDS.3583, ERR1022329.contigs.RAST.CDS.3630, ERR1022329.contigs.RAST.CDS.2626, ERR1022329.contigs.RAST.CDS.654, ERR1022329.contigs.RAST.CDS.644, ERR1022329.contigs.RAST.CDS.3661, ERR1022329.contigs.RAST.CDS.393, ERR1022329.contigs.RAST.CDS.4454, ERR1022329.contigs.RAST.CDS.400, ERR1022329.contigs.RAST.CDS.1452, ERR1022329.contigs.RAST.CDS.395, ERR1022329.contigs.RAST.CDS.3556, ERR1022329.contigs.RAST.CDS.4245, ERR1022329.contigs.RAST.CDS.383, ERR1022329.contigs.RAST.CDS.129, ERR1022329.contigs.RAST.CDS.3318, ERR1022329.contigs.RAST.CDS.422, ERR1022329.contigs.RAST.CDS.4124, ERR1022329.contigs.RAST.CDS.3877, ERR1022329.contigs.RAST.CDS.421, ERR1022329.contigs.RAST.CDS.2360, ERR1022329.contigs.RAST.CDS.553